1262888.0 (lanl/friendlyNets): Porphyrin and chlorophyll metabolism
Organism: Eubacterium sp. CAG:274
28 reactions and 21 genes.
The model file names no subsystems; reactions are grouped by the subsystem or pathway that their identifiers have in BiGG, VMH, KEGG or MetaCyc, so a group may be only a fragment of its pathway.

reaction | equation | compartment | EC | gene rule | PMID
rxn03535_c0: ATP:cob(I)yrinic acid-a,c-diamide Cobeta-adenosyltransferase | Cob(I)yrinate diamide + ATP + H+ -> Triphosphate + Adenosyl cobyrinate diamide | cytosol | 2.5.1.17 | CDC19440.1 | -
rxn03540_c0: adenosylcobyric acid synthase (glutamine-hydrolysing) | 4 H2O + 4 ATP + 4 L-Glutamine + Adenosyl cobyrinate diamide -> 4 ADP + 4 Phosphate + 4 L-Glutamate + 4 H+ + Adenosylcobyric acid | cytosol | 6.3.5.10 | CDC21386.1 | -
rxn06937_c0: L-Glutamate:tRNA(Glu) ligase (AMP-forming) | tRNA-Glu + ATP + L-Glutamate -> L-Glutamyl-tRNA-Glu + PPi + AMP + H+ | cytosol | 6.1.1.17, 6.1.1.24 | CDC20513.1 or CDC20513.1 | -
rxn06591_c0: L-glutamate-semialdehyde: NADP+ oxidoreductase(L-glutamyl-tRNA(Glu)-forming) | NADPH + H+ + L-Glutamyl-tRNA-Glu <-> NADP + L-Glutamate1-semialdehyde + tRNA-Glu | cytosol | 1.2.1.70 | CDC20213.1 | -
rxn01629_c0: (S)-4-Amino-5-oxopentanoate 4,5-aminomutase | 5-Aminolevulinate <-> L-Glutamate1-semialdehyde | cytosol | 5.4.3.8 | CDC20208.1 | -
rxn04384_c0: adenosylcobyric acid:(R)-1-aminopropan-2-yl phosphate ligase | (R)-1-Aminopropan-2-yl phosphate + Adenosylcobyric acid + ATP -> Adenosyl cobinamide phosphate + ADP + Phosphate + H+ | cytosol | 6.3.1.10 | CDC21385.1 | -
rxn03537_c0: Adenosyl cobinamide phosphate guanyltransferase | GTP + Adenosyl cobinamide phosphate -> Adenosylcobinamide-GDP + PPi + H+ | cytosol | 2.7.7.62 | CDC21381.1 | -
rxn03538_c0: Adenosylcobalamin 5'-phosphate synthase | alpha-Ribazole + Adenosylcobinamide-GDP <-> Calomide + H+ + GMP | cytosol | 2.7.8.26 | CDC21382.1 | -
rxn05054_c0: adenosylcobyric acid:(R)-1-aminopropan-2-ol ligase (ADP-forming) | 1-Aminopropan-2-ol + ATP + Adenosylcobyric acid -> ADP + Phosphate + H+ + Adenosyl cobinamide | cytosol | 6.3.1.10 | CDC21385.1 | -
rxn03536_c0: Adenosyl cobinamide kinase | ATP + Adenosyl cobinamide -> ADP + H+ + Adenosyl cobinamide phosphate | cytosol | 2.7.1.156 | - | -
rxn00029_c0: 5-aminolevulinate hydro-lyase (adding 5-aminolevulinate and cyclizing; porphobilinogen-forming) | 2 5-Aminolevulinate -> 2 H2O + H+ + Porphobilinogen | cytosol | 4.2.1.24 | CDC20209.1 | -
rxn00060_c0: porphobilinogen:(4-[2-carboxyethyl]-3-[carboxymethyl]pyrrol-2-yl)methyltransferase (hydrolysing) | 4 Porphobilinogen + H2O -> Hydroxymethylbilane + 4 NH3 | cytosol | 2.5.1.61, 4.3.1.8 | CDC20211.1 | -
rxn02264_c0: Hydroxymethylbilane hydro-lyase(cyclizing) | Hydroxymethylbilane <-> UroporphyrinogenIII + H2O | cytosol | 4.2.1.75 | CDC20210.1 | -
rxn04385_c0: L-threonine-O-3-phosphate carboxy-lyase | L-Threonine phosphate + H+ -> CO2 + (R)-1-Aminopropan-2-yl phosphate | cytosol | 4.1.1.81 | CDC20247.1 | -
rxn05029_c0: ATP:cobinamide Cobeta-adenosyltransferase | Cobinamide + ATP + H+ -> Adenosyl cobinamide + Triphosphate | cytosol | 2.5.1.17 | CDC19440.1 or CDC19440.1 | -
rxn01084_c0: ATP:cob(I)alamin Co-beta-adenosyltransferase | Cbl + ATP -> Calomide + Triphosphate | cytosol | 2.5.1.17 | CDC19440.1 | -
rxn06979_c0: cobyrinate:L-glutamine amido-ligase (ADP-forming) | Cobyrinate + 2 H2O + 2 ATP + 2 L-Glutamine -> Cob(II)yrinate diamide + 2 ADP + 2 Phosphate + 2 L-Glutamate + 2 H+ | cytosol | 6.3.5.11 | CDC19718.1 | -
rxn02897_c0: Nicotinate-nucleotide:dimethylbenzimidazole phospho-D-ribosyltransferase | Dimethylbenzimidazole + Nicotinate ribonucleotide <-> H+ + Niacin + alpha-Ribazole 5'-phosphate | cytosol | 2.4.2.21 | CDC21380.1 | -
rxn03150_c0: alpha-ribazole 5-phosphate phosphatase | alpha-Ribazole 5'-phosphate + H2O -> alpha-Ribazole + Phosphate | cytosol | 3.1.3.73 | CDC21384.1 | -
rxn04047_c0: precorrin-3B C17-methyltransferase | Cobalt-precorrin 3 + S-Adenosyl-L-methionine <-> S-Adenosyl-homocysteine + Cobalt-precorrin 4 | cytosol | 2.1.1.131 | CDC19730.1 | -
rxn04048_c0: cobalt-precorrin-4 methyltransferase | S-Adenosyl-L-methionine + Cobalt-precorrin 4 <-> S-Adenosyl-homocysteine + Cobalt-precorrin 5 + H+ | cytosol | 2.1.1.133 | CDC19736.1 | -
rxn07587_c0: S-adenosyl-L-methionine:cobalt-precorrin-5B (C1)-methyltransferase | S-Adenosyl-L-methionine + Cobalt-precorrin 5B <-> Cobalt-precorrin 6 + S-Adenosyl-homocysteine + H+ | cytosol | 2.1.1.195 | CDC19737.1 | -
rxn14270_c0: S-adenosyl-L-methionine:cobalt-factor-II C20-methyltransferase | S-Adenosyl-L-methionine + Cobalt-precorrin 2 <-> Cobalt-factor III + S-Adenosyl-homocysteine + H+ | cytosol | 2.1.1.151 | CDC20214.1 | -
rxn07586_c0: cobalt-precorrin 5A acylhydrolase | H2O + Cobalt-precorrin 5 <-> Cobalt-precorrin 5B + Acetaldehyde | cytosol | 3.7.1.12 | CDC19734.1 | -
rxn02774_c0: S-Adenosyl-L-methionine:uroporphyrin-III C-methyltransferase | NAD + Precorrin 2 -> NADH + 2 H+ + Sirohydrochlorin | cytosol | 1.3.1.76 | - | -
rxn04045_c0: sirohydrochlorin cobalt-lyase | Co2+ + Sirohydrochlorin <-> Cobalt-precorrin 2 + 2 H+ | cytosol | 4.99.1.3 | CDC20215.1 | -
rxn02056_c0: S-Adenosyl-L-methionine:uroporphyrin-III C-methyltransferase | Sirohydrochlorin + Fe2+ -> 2 H+ + Siroheme | cytosol | 4.99.1.4 | - | -
rxn15940_c0: 7(1)-hydroxychlorophyll-a:NADP+ oxidoreductase | 7(1)-Hydroxychlorophyll a + NADP -> Chlorophyll b + NADPH + H+ | cytosol | 1.1.1.294 | - | -

Genes: CDC19736.1, CDC21385.1, CDC20211.1, CDC20210.1, CDC19440.1, CDC20513.1, CDC20209.1, CDC20247.1, CDC20208.1, CDC21386.1, CDC21381.1, CDC19734.1, CDC20215.1, CDC19737.1, CDC21384.1, CDC21382.1, CDC19718.1, CDC21380.1, CDC19730.1, CDC20213.1, CDC20214.1